One subsystem of P1_B4 (Mvgnu/glyclact), a genome-scale metabolic model of an organism or community that the file does not name: 11 reactions and 16 genes.
The model file names no subsystems; reactions are grouped by the subsystem or pathway that their identifiers have in BiGG, VMH, KEGG or MetaCyc, so a group may be only a fragment of its pathway.

1. L-arginine transport via ABC system, EC 3.6.3.21
   L-Arginine [extracellular space] + ATP [cytosol] + H2O [cytosol] => ADP [cytosol] + L-Arginine [cytosol] + H+ [cytosol] + Phosphate [cytosol]
   Genes: PKLBCIOL_00676 or PKLBCIOL_02883 or PKLBCIOL_05367 or PKLBCIOL_05369 or (PKLBCIOL_00674 and PKLBCIOL_00675 and PKLBCIOL_00676)

2. L-asparagine transport via ABC system
   L-Asparagine [extracellular space] + ATP [cytosol] + H2O [cytosol] => ADP [cytosol] + L-Asparagine [cytosol] + H+ [cytosol] + Phosphate [cytosol]
   Genes: PKLBCIOL_00676 or PKLBCIOL_02883 or PKLBCIOL_05367

3. Glycine transport via ABC system
   ATP [cytosol] + Glycine [extracellular space] + H2O [cytosol] => ADP [cytosol] + Glycine [cytosol] + H+ [cytosol] + Phosphate [cytosol]
   Genes: PKLBCIOL_00676 or PKLBCIOL_02883 or PKLBCIOL_05367

4. L-lysine transport via ABC system, EC 3.6.3.21
   ATP [cytosol] + H2O [cytosol] + L-Lysine [extracellular space] => ADP [cytosol] + H+ [cytosol] + L-Lysine [cytosol] + Phosphate [cytosol]
   Genes: PKLBCIOL_00676 or PKLBCIOL_02883 or PKLBCIOL_05367

5. NAabc
   ATP [cytosol] + H2O [cytosol] + Sodium [extracellular space] => ADP [cytosol] + H+ [cytosol] + Sodium [cytosol] + Phosphate [cytosol]
   Genes: PKLBCIOL_03535 or PKLBCIOL_04032

6. NO3abc
   ATP [cytosol] + H2O [cytosol] + Nitrate [extracellular space] => ADP [cytosol] + H+ [cytosol] + Nitrate [cytosol] + Phosphate [cytosol]
   Genes: PKLBCIOL_05733 or PKLBCIOL_05734 or (PKLBCIOL_02469 and PKLBCIOL_05393 and PKLBCIOL_05394)

7. PHEabc
   ATP [cytosol] + H2O [cytosol] + L-Phenylalanine [extracellular space] => ADP [cytosol] + H+ [cytosol] + L-Phenylalanine [cytosol] + Phosphate [cytosol]
   Genes: PKLBCIOL_00676 or PKLBCIOL_02883 or PKLBCIOL_05367

8. L-serine transport via ABC system
   ATP [cytosol] + H2O [cytosol] + L-Serine [extracellular space] => ADP [cytosol] + H+ [cytosol] + Phosphate [cytosol] + L-Serine [cytosol]
   Genes: PKLBCIOL_00676 or PKLBCIOL_02883 or PKLBCIOL_05367

9. L-threonine transport via ABC system
   ATP [cytosol] + H2O [cytosol] + L-Threonine [extracellular space] => ADP [cytosol] + H+ [cytosol] + Phosphate [cytosol] + L-Threonine [cytosol]
   Genes: PKLBCIOL_00676 or PKLBCIOL_02883 or PKLBCIOL_05367 or (PKLBCIOL_03739 and PKLBCIOL_03740 and PKLBCIOL_03741)

10. TRPabc
   ATP [cytosol] + H2O [cytosol] + L-Tryptophan [extracellular space] => ADP [cytosol] + H+ [cytosol] + Phosphate [cytosol] + L-Tryptophan [cytosol]
   Genes: PKLBCIOL_00676 or PKLBCIOL_02883 or PKLBCIOL_05367

11. TYRabc
   ATP [cytosol] + H2O [cytosol] + L-Tyrosine [extracellular space] => ADP [cytosol] + H+ [cytosol] + Phosphate [cytosol] + L-Tyrosine [cytosol]
   Genes: PKLBCIOL_00676 or PKLBCIOL_02883 or PKLBCIOL_05367

Genes: PKLBCIOL_00676, PKLBCIOL_02883, PKLBCIOL_05367, PKLBCIOL_05369, PKLBCIOL_00674, PKLBCIOL_00675, PKLBCIOL_03535, PKLBCIOL_04032, PKLBCIOL_05733, PKLBCIOL_05734, PKLBCIOL_02469, PKLBCIOL_05393, PKLBCIOL_05394, PKLBCIOL_03739, PKLBCIOL_03740, PKLBCIOL_03741

Subsystem: ATP-driven transport